One subsystem of Acidithiobacillus_caldus_AC_TK_SEED_model (wupeng1998/Acidithiobacillus-Ameehan), a genome-scale metabolic model of Acidithiobacillus caldus: 9 reactions and 8 genes.
The model file names no subsystems; reactions are grouped by the subsystem or pathway that their identifiers have in BiGG, VMH, KEGG or MetaCyc, so a group may be only a fragment of its pathway.

1. L-Tyrosine:2-oxoglutarate aminotransferase, EC 2.6.1.1, 2.6.1.5, 2.6.1.57
   2-Oxoglutarate + L-Tyrosine <=> L-Glutamate + p-hydroxyphenylpyruvate  (cytosol_0)
   Genes: fig|6666666.949552.peg.2356 or (fig|6666666.949552.peg.2016 and fig|6666666.949552.peg.1444)

2. chorismate pyruvate-lyase (4-hydroxybenzoate-forming), EC 4.1.3.40
   Chorismate => Pyruvate + 4-Hydroxybenzoate  (cytosol_0)
   Genes: fig|6666666.949552.peg.1294

3. solanesyl-diphosphate:4-hydroxybenzoate nonaprenyltransferase, EC 2.5.1.39
   4-Hydroxybenzoate + Solanesyl diphosphate <=> PPi + H+ + Nonaprenyl-4-hydroxybenzoate  (cytosol_0)
   Genes: fig|6666666.949552.peg.1293

4. all trans octaprenyl diphosphate 4 hydroxybenzoate 3 octaprenyltransferase, EC 2.5.1.-, 2.5.1.39
   4-Hydroxybenzoate + Farnesylfarnesylgeraniol => PPi + H+ + 3-Octaprenyl-4-hydroxybenzoate  (cytosol_0)
   Genes: fig|6666666.949552.peg.1293

5. 3 octaprenyl 4 hydroxybenzoate carboxy lyase, EC 4.1.1.-
   H+ + 3-Octaprenyl-4-hydroxybenzoate => CO2 + 2-Octaprenylphenol  (cytosol_0)
   Genes: fig|6666666.949552.peg.85 or fig|6666666.949552.peg.1044

6. S adenosyl L methionine 3 all trans octaprenylbenzene 1 2 diol 2 O methyltransferase, EC 2.1.1.222
   S-Adenosyl-L-methionine + 2-Octaprenyl-6-hydroxyphenol <=> S-Adenosyl-homocysteine + H+ + 2-Octaprenyl-6-methoxyphenol  (cytosol_0)
   Genes: fig|6666666.949552.peg.2171

7. 3-demethylubiquinone-9 3-o-methyltransferase, EC 2.1.1.64
   S-Adenosyl-L-methionine + 2-Octaprenyl-3-methyl-5-hydroxy-6-methoxy-1,4-benzoquinone <=> S-Adenosyl-homocysteine + H+ + Ubiquinone-8  (cytosol_0)
   Genes: fig|6666666.949552.peg.2171

8. rxn03397_c0, EC 2.1.1.201
   2-Octaprenyl-6-methoxy-1,4-benzoquinone + S-Adenosyl-L-methionine => H+ + S-Adenosyl-homocysteine + 2-Octaprenyl-3-methyl-6-methoxy-1,4-benzoquinone  (cytosol_0)
   Genes: unknown gene

9. 2 Octaprenyl 3 methyl 6 methoxy 1 4 benzoquinone NADPH2 oxygen oxidoreductase, EC 1.14.13.-
   2-Octaprenyl-3-methyl-6-methoxy-1,4-benzoquinone + NADPH + H+ + O2 => NADP + 2-Octaprenyl-3-methyl-5-hydroxy-6-methoxy-1,4-benzoquinone + H2O  (cytosol_0)
   Genes: unknown gene

Subsystem: Ubiquinone and other terpenoid-quinone biosynthesis